Pathway: Biosynthesis of secondary metabolites - Elizabethkingia sp. 2-6 (part 1 of 2)
KEGG pathway elz01110
Organism: Elizabethkingia sp. 2-6 (Prokaryotes > Bacteria > Bacteroidota > Elizabethkingia)
The steps and any description are KEGG's general ones. This genome's genes are matched to them by orthology.
Class: Pathway map

[Valine/isoleucine biosynthesis, pyruvate => valine / 2-oxobutanoate => isoleucine (module M00019, complete in this genome)]
1. Pyruvate <=> (S)-2-Acetolactate. (S)-2-Acetolactate + CO2 <=> 2 Pyruvate (R00226, EC 2.2.1.6). Catalysed by acetolactate synthase I/II/III large subunit: ilvB (FCS00_14105); acetolactate synthase I/III small subunit: ilvN (FCS00_14110).
2. (S)-2-Acetolactate <=> 3-Hydroxy-3-methyl-2-oxobutanoic acid (R05071, EC 1.1.1.86). Catalysed by ketol-acid reductoisomerase: ilvC (FCS00_14115).
3. 3-Hydroxy-3-methyl-2-oxobutanoic acid <=> (R)-2,3-Dihydroxy-3-methylbutanoate. (R)-2,3-Dihydroxy-3-methylbutanoate + NADP+ <=> 3-Hydroxy-3-methyl-2-oxobutanoic acid + NADPH + H+ (R04440, EC 1.1.1.86). Catalysed by ketol-acid reductoisomerase: ilvC.
- Alternative to steps 2-3: (S)-2-Acetolactate => (R)-2,3-Dihydroxy-3-methylbutanoate. (R)-2,3-Dihydroxy-3-methylbutanoate + NADP+ <=> (S)-2-Acetolactate + NADPH + H+ (R04439, EC 1.1.1.86). Catalysed by ketol-acid reductoisomerase: ilvC.
4. (R)-2,3-Dihydroxy-3-methylbutanoate <=> 3-Methyl-2-oxobutanoic acid. (R)-2,3-Dihydroxy-3-methylbutanoate <=> 3-Methyl-2-oxobutanoic acid + H2O (R04441, EC 4.2.1.9). Catalysed by dihydroxy-acid dehydratase: ilvD (FCS00_14100).
5. 3-Methyl-2-oxobutanoic acid <=> L-Valine. L-Valine + 2-Oxoglutarate <=> 3-Methyl-2-oxobutanoic acid + L-Glutamate (R01214, EC 2.6.1.42). Catalysed by branched-chain amino acid aminotransferase: FCS00_00825.
6. New starting compound: 2-Oxobutanoate <=> (S)-2-Aceto-2-hydroxybutanoate. Pyruvate + 2-Oxobutanoate <=> (S)-2-Aceto-2-hydroxybutanoate + CO2 (R08648, EC 2.2.1.6). Catalysed by acetolactate synthase I/II/III large subunit: ilvB; acetolactate synthase I/III small subunit: ilvN.
7. (S)-2-Aceto-2-hydroxybutanoate <=> (R)-3-Hydroxy-3-methyl-2-oxopentanoate (R05069, EC 1.1.1.86). Catalysed by ketol-acid reductoisomerase: ilvC.
8. (R)-3-Hydroxy-3-methyl-2-oxopentanoate <=> (R)-2,3-Dihydroxy-3-methylpentanoate. (R)-2,3-Dihydroxy-3-methylpentanoate + NADP+ <=> (R)-3-Hydroxy-3-methyl-2-oxopentanoate + NADPH + H+ (R05068, EC 1.1.1.86). Catalysed by ketol-acid reductoisomerase: ilvC.
9. (R)-2,3-Dihydroxy-3-methylpentanoate <=> (S)-3-Methyl-2-oxopentanoic acid. (R)-2,3-Dihydroxy-3-methylpentanoate <=> (S)-3-Methyl-2-oxopentanoic acid + H2O (R05070, EC 4.2.1.9). Catalysed by dihydroxy-acid dehydratase: ilvD.
10. (S)-3-Methyl-2-oxopentanoic acid <=> L-Isoleucine. L-Isoleucine + 2-Oxoglutarate <=> (S)-3-Methyl-2-oxopentanoic acid + L-Glutamate (R02199, EC 2.6.1.42). Catalysed by branched-chain amino acid aminotransferase: FCS00_00825.

[Histidine biosynthesis, PRPP => histidine (module M00026, complete in this genome)]
1. 5-Phospho-alpha-D-ribose 1-diphosphate <=> 1-(5-Phospho-D-ribosyl)-ATP. 1-(5-Phospho-D-ribosyl)-ATP + Diphosphate <=> ATP + 5-Phospho-alpha-D-ribose 1-diphosphate (R01071, EC 2.4.2.17). Catalysed by ATP phosphoribosyltransferase: FCS00_03710.
2. 1-(5-Phospho-D-ribosyl)-ATP <=> Phosphoribosyl-AMP. 1-(5-Phospho-D-ribosyl)-ATP + H2O <=> Phosphoribosyl-AMP + Diphosphate (R04035, EC 3.6.1.31). Catalysed by phosphoribosyl-AMP cyclohydrolase / phosphoribosyl-ATP pyrophosphohydrolase: FCS00_03760.
3. Phosphoribosyl-AMP <=> 5-(5-Phospho-D-ribosylaminoformimino)-1-(5-phosphoribosyl)-imidazole-4-carboxamide. Phosphoribosyl-AMP + H2O <=> 5-(5-Phospho-D-ribosylaminoformimino)-1-(5-phosphoribosyl)-imidazole-4-carboxamide (R04037, EC 3.5.4.19). Catalysed by phosphoribosyl-AMP cyclohydrolase / phosphoribosyl-ATP pyrophosphohydrolase: FCS00_03760.
4. 5-(5-Phospho-D-ribosylaminoformimino)-1-(5-phosphoribosyl)-imidazole-4-carboxamide <=> N-(5'-Phospho-D-1'-ribulosylformimino)-5-amino-1-(5''-phospho-D-ribosyl)-4-imidazolecarboxamide (R04640, EC 5.3.1.16). Catalysed by phosphoribosylformimino-5-aminoimidazole carboxamide ribotide isomerase: hisA (FCS00_03745).
5. N-(5'-Phospho-D-1'-ribulosylformimino)-5-amino-1-(5''-phospho-D-ribosyl)-4-imidazolecarboxamide <=> D-erythro-1-(Imidazol-4-yl)glycerol 3-phosphate. N-(5'-Phospho-D-1'-ribulosylformimino)-5-amino-1-(5''-phospho-D-ribosyl)-4-imidazolecarboxamide + L-Glutamine <=> D-erythro-1-(Imidazol-4-yl)glycerol 3-phosphate + 1-(5'-Phosphoribosyl)-5-amino-4-imidazolecarboxamide + L-Glutamate (R04558, EC 4.3.2.10). Catalysed by imidazole glycerol-phosphate synthase subunit HisF: hisF (FCS00_03755); imidazole glycerol-phosphate synthase subunit HisH: hisH (FCS00_03735).
6. D-erythro-1-(Imidazol-4-yl)glycerol 3-phosphate <=> 3-(Imidazol-4-yl)-2-oxopropyl phosphate. D-erythro-1-(Imidazol-4-yl)glycerol 3-phosphate <=> 3-(Imidazol-4-yl)-2-oxopropyl phosphate + H2O (R03457, EC 4.2.1.19). Catalysed by imidazoleglycerol-phosphate dehydratase / histidinol-phosphatase: hisB (FCS00_03725).
7. 3-(Imidazol-4-yl)-2-oxopropyl phosphate <=> L-Histidinol phosphate. L-Histidinol phosphate + 2-Oxoglutarate <=> 3-(Imidazol-4-yl)-2-oxopropyl phosphate + L-Glutamate (R03243, EC 2.6.1.9). Catalysed by histidinol-phosphate aminotransferase: hisC (FCS00_03720).
8. L-Histidinol phosphate <=> L-Histidinol. L-Histidinol phosphate + H2O <=> L-Histidinol + Orthophosphate (R03013, EC 3.1.3.15). Catalysed by imidazoleglycerol-phosphate dehydratase / histidinol-phosphatase: hisB.
9. L-Histidinol <=> L-Histidinal. L-Histidinol + NAD+ <=> L-Histidinal + NADH + H+ (R03012, EC 1.1.1.23). Catalysed by histidinol dehydrogenase: hisD (FCS00_03715).
10. L-Histidinal <=> L-Histidine. L-Histidinal + H2O + NAD+ <=> L-Histidine + NADH + H+ (R01163, EC 1.1.1.23). Catalysed by histidinol dehydrogenase: hisD.

[Tryptophan biosynthesis, chorismate => tryptophan (module M00023, complete in this genome)]
1. Chorismate <=> Anthranilate. Chorismate + Ammonia <=> Anthranilate + Pyruvate + H2O (R00985, EC 4.1.3.27). Catalysed by anthranilate synthase component I: FCS00_00390; anthranilate synthase component II: FCS00_00395. Alternatively: Chorismate + L-Glutamine <=> Anthranilate + Pyruvate + L-Glutamate (R00986, EC 4.1.3.27). Catalysed by anthranilate synthase component I: FCS00_00390; anthranilate synthase component II: FCS00_00395.
2. Anthranilate <=> N-(5-Phospho-D-ribosyl)anthranilate. N-(5-Phospho-D-ribosyl)anthranilate + Diphosphate <=> Anthranilate + 5-Phospho-alpha-D-ribose 1-diphosphate (R01073, EC 2.4.2.18). Catalysed by anthranilate phosphoribosyltransferase: trpD (FCS00_00400).
3. N-(5-Phospho-D-ribosyl)anthranilate <=> 1-(2-Carboxyphenylamino)-1-deoxy-D-ribulose 5-phosphate (R03509, EC 5.3.1.24). Catalysed by phosphoribosylanthranilate isomerase: FCS00_00410.
4. 1-(2-Carboxyphenylamino)-1-deoxy-D-ribulose 5-phosphate <=> Indoleglycerol phosphate. 1-(2-Carboxyphenylamino)-1-deoxy-D-ribulose 5-phosphate <=> Indoleglycerol phosphate + CO2 + H2O (R03508, EC 4.1.1.48). Catalysed by indole-3-glycerol phosphate synthase: trpC (FCS00_00405).
5. Indoleglycerol phosphate <=> L-Tryptophan. L-Serine + Indoleglycerol phosphate <=> L-Tryptophan + D-Glyceraldehyde 3-phosphate + H2O (R02722, EC 4.2.1.20). Catalysed by tryptophan synthase alpha chain: FCS00_00420; tryptophan synthase beta chain: trpB (FCS00_00415).

[Glyoxylate cycle (module M00012, complete in this genome)]
1. Acetyl-CoA + Oxaloacetate <=> Citrate. Citrate + CoA <=> Acetyl-CoA + H2O + Oxaloacetate (R00351, EC 2.3.3.1, 2.3.3.5). Catalysed by citrate synthase: FCS00_12680; 2-methylcitrate synthase: prpC (FCS00_15925).
2. Citrate <=> cis-Aconitate. Citrate <=> cis-Aconitate + H2O (R01325, EC 4.2.1.3). Catalysed by aconitate hydratase: acnA (FCS00_01855), FCS00_11730.
3. cis-Aconitate <=> Isocitrate. Isocitrate <=> cis-Aconitate + H2O (R01900, EC 4.2.1.3). Catalysed by aconitate hydratase: acnA, FCS00_11730.
4. Isocitrate <=> Glyoxylate. Isocitrate <=> Succinate + Glyoxylate (R00479, EC 4.1.3.1). Catalysed by isocitrate/methylisocitrate lyase: aceA (FCS00_07690).
5. Acetyl-CoA + Glyoxylate <=> (S)-Malate. (S)-Malate + CoA <=> Acetyl-CoA + H2O + Glyoxylate (R00472, EC 2.3.3.9). Catalysed by malate synthase: aceB (FCS00_07695).
6. (S)-Malate <=> Oxaloacetate. (S)-Malate + NAD+ <=> Oxaloacetate + NADH + H+ (R00342, EC 1.1.1.37). Catalysed by malate dehydrogenase: FCS00_07340.

[Threonine biosynthesis, aspartate => homoserine => threonine (module M00018, complete in this genome)]
1. L-Aspartate <=> 4-Phospho-L-aspartate. ATP + L-Aspartate <=> ADP + 4-Phospho-L-aspartate (R00480, EC 2.7.2.4). Catalysed by aspartate kinase: FCS00_15540, FCS00_16395; bifunctional aspartokinase / homoserine dehydrogenase 1: thrA (FCS00_12845), thrA (FCS00_19890).
2. 4-Phospho-L-aspartate <=> L-Aspartate 4-semialdehyde. L-Aspartate 4-semialdehyde + Orthophosphate + NADP+ <=> 4-Phospho-L-aspartate + NADPH + H+ (R02291, EC 1.2.1.11). Catalysed by aspartate-semialdehyde dehydrogenase: FCS00_11905.
3. L-Aspartate 4-semialdehyde <=> L-Homoserine. L-Homoserine + NAD+ <=> L-Aspartate 4-semialdehyde + NADH + H+ (R01773, EC 1.1.1.3). Catalysed by bifunctional aspartokinase / homoserine dehydrogenase 1: thrA. Alternatively: L-Homoserine + NADP+ <=> L-Aspartate 4-semialdehyde + NADPH + H+ (R01775, EC 1.1.1.3). Catalysed by bifunctional aspartokinase / homoserine dehydrogenase 1: thrA.
4. L-Homoserine <=> O-Phospho-L-homoserine. ATP + L-Homoserine <=> ADP + O-Phospho-L-homoserine (R01771, EC 2.7.1.39). Catalysed by homoserine kinase: FCS00_19885.
5. O-Phospho-L-homoserine <=> L-Threonine. O-Phospho-L-homoserine + H2O <=> L-Threonine + Orthophosphate (R01466, EC 4.2.3.1). Catalysed by threonine synthase: thrC (FCS00_19880).

[Pantothenate biosynthesis, valine/L-aspartate => pantothenate (module M00119, complete in this genome)]
1. L-Valine <=> 3-Methyl-2-oxobutanoic acid. Reaction R01214 (FCS00_00825), as in step 5 of module M00019.
2. 3-Methyl-2-oxobutanoic acid <=> 2-Dehydropantoate. 5,10-Methylenetetrahydrofolate + 3-Methyl-2-oxobutanoic acid + H2O <=> Tetrahydrofolate + 2-Dehydropantoate (R01226, EC 2.1.2.11). Catalysed by 3-methyl-2-oxobutanoate hydroxymethyltransferase: panB (FCS00_11630).
3. 2-Dehydropantoate <=> (R)-Pantoate. (R)-Pantoate + NADP+ <=> 2-Dehydropantoate + NADPH + H+ (R02472, EC 1.1.1.169). Catalysed by 2-dehydropantoate 2-reductase: FCS00_13200.
4. New starting compound: L-Aspartate <=> beta-Alanine. L-Aspartate <=> beta-Alanine + CO2 (R00489, EC 4.1.1.11). Catalysed by aspartate 1-decarboxylase: FCS00_08450.
5. (R)-Pantoate + beta-Alanine <=> Pantothenate. ATP + (R)-Pantoate + beta-Alanine <=> AMP + Diphosphate + Pantothenate (R02473, EC 6.3.2.1). Catalysed by pantoate--beta-alanine ligase: FCS00_14835.

[Leucine biosynthesis, 2-oxoisovalerate => 2-oxoisocaproate (module M00432, complete in this genome)]
1. 3-Methyl-2-oxobutanoic acid + Acetyl-CoA <=> alpha-Isopropylmalate. alpha-Isopropylmalate + CoA <=> Acetyl-CoA + 3-Methyl-2-oxobutanoic acid + H2O (R01213, EC 2.3.3.13). Catalysed by 2-isopropylmalate synthase: FCS00_18285.
2. alpha-Isopropylmalate <=> (2R,3S)-3-Isopropylmalate. alpha-Isopropylmalate <=> 2-Isopropylmaleate + H2O (R03968, EC 4.2.1.33). Catalysed by 3-isopropylmalate/(R)-2-methylmalate dehydratase large subunit: leuC (FCS00_18290); 3-isopropylmalate/(R)-2-methylmalate dehydratase small subunit: leuD (FCS00_18295). Then: (2R,3S)-3-Isopropylmalate <=> 2-Isopropylmaleate + H2O (R04001, EC 4.2.1.33). Catalysed by 3-isopropylmalate/(R)-2-methylmalate dehydratase large subunit: leuC; 3-isopropylmalate/(R)-2-methylmalate dehydratase small subunit: leuD.
3. (2R,3S)-3-Isopropylmalate => 4-Methyl-2-oxopentanoate. (2R,3S)-3-Isopropylmalate + NAD+ <=> (2S)-2-Isopropyl-3-oxosuccinate + NADH + H+ (R04426, EC 1.1.1.85). Catalysed by 3-isopropylmalate dehydrogenase: leuB (FCS00_18300). Then: 4-Methyl-2-oxopentanoate + CO2 <=> (2S)-2-Isopropyl-3-oxosuccinate (R01652). Non-enzymatic.

[dTDP-L-Rha biosynthesis, Glc-1P => dTDP-L-Rha (module M00793, complete in this genome)]
1. D-Glucose 1-phosphate <=> dTDP-glucose. dTTP + D-Glucose 1-phosphate <=> Diphosphate + dTDP-glucose (R02328, EC 2.7.7.24). Catalysed by glucose-1-phosphate thymidylyltransferase: rfbA (FCS00_14750).
2. dTDP-glucose <=> dTDP-4-oxo-6-deoxy-D-glucose. dTDP-glucose <=> dTDP-4-oxo-6-deoxy-D-glucose + H2O (R06513, EC 4.2.1.46). Catalysed by dTDP-glucose 4,6-dehydratase: rfbB (FCS00_14745).
3. dTDP-4-oxo-6-deoxy-D-glucose <=> dTDP-4-dehydro-beta-L-rhamnose (R06514, EC 5.1.3.13). Catalysed by dTDP-4-dehydrorhamnose 3,5-epimerase: rfbC (FCS00_14740).
4. dTDP-4-dehydro-beta-L-rhamnose <=> dTDP-L-rhamnose. dTDP-L-rhamnose + NADP+ <=> dTDP-4-dehydro-beta-L-rhamnose + NADPH + H+ (R02777, EC 1.1.1.133). Catalysed by dTDP-4-dehydrorhamnose reductase: rfbD (FCS00_09740), FCS00_11205.

[C10-C20 isoprenoid biosynthesis, bacteria (module M00364, complete in this genome)]
1. Dimethylallyl diphosphate + Isopentenyl diphosphate <=> Geranyl diphosphate. Dimethylallyl diphosphate + Isopentenyl diphosphate <=> Diphosphate + Geranyl diphosphate (R01658, EC 2.5.1.1). Catalysed by geranylgeranyl diphosphate synthase, type II: FCS00_02935.
2. Geranyl diphosphate + Isopentenyl diphosphate <=> trans,trans-Farnesyl diphosphate. Geranyl diphosphate + Isopentenyl diphosphate <=> Diphosphate + trans,trans-Farnesyl diphosphate (R02003, EC 2.5.1.10). Catalysed by geranylgeranyl diphosphate synthase, type II: FCS00_02935.
3. trans,trans-Farnesyl diphosphate + Isopentenyl diphosphate <=> Geranylgeranyl diphosphate. trans,trans-Farnesyl diphosphate + Isopentenyl diphosphate <=> Diphosphate + Geranylgeranyl diphosphate (R02061, EC 2.5.1.29). Catalysed by geranylgeranyl diphosphate synthase, type II: FCS00_02935.

[Cysteine biosynthesis, serine => cysteine (module M00021, complete in this genome)]
1. L-Serine <=> O-Acetyl-L-serine. L-Serine + Acetyl-CoA <=> O-Acetyl-L-serine + CoA (R00586, EC 2.3.1.30). Catalysed by serine O-acetyltransferase: FCS00_14880.
2. O-Acetyl-L-serine + Hydrogen sulfide <=> L-Cysteine. O-Acetyl-L-serine + Hydrogen sulfide <=> L-Cysteine + Acetate (R00897, EC 2.5.1.47). Catalysed by cysteine synthase: cysK (FCS00_14885).

[Riboflavin biosynthesis, plants and bacteria, GTP => riboflavin/FMN/FAD (module M00125, partly present)]
1. GTP <=> 2,5-Diamino-6-(5-phospho-D-ribosylamino)pyrimidin-4(3H)-one. GTP + 4 H2O <=> Formate + 2,5-Diamino-6-(5-phospho-D-ribosylamino)pyrimidin-4(3H)-one + 2 Orthophosphate (R00425, EC 3.5.4.25). Catalysed by GTP cyclohydrolase II: ribA (FCS00_13395); 3,4-dihydroxy 2-butanone 4-phosphate synthase / GTP cyclohydrolase II: ribB (FCS00_08605).
2. 2,5-Diamino-6-(5-phospho-D-ribosylamino)pyrimidin-4(3H)-one <=> 5-Amino-6-(5'-phosphoribosylamino)uracil. 2,5-Diamino-6-(5-phospho-D-ribosylamino)pyrimidin-4(3H)-one + H2O <=> 5-Amino-6-(5'-phosphoribosylamino)uracil + Ammonia (R03459, EC 3.5.4.26). Catalysed by diaminohydroxyphosphoribosylaminopyrimidine deaminase / 5-amino-6-(5-phosphoribosylamino)uracil reductase: ribD (FCS00_15840).
3. 5-Amino-6-(5'-phosphoribosylamino)uracil <=> 5-Amino-6-(5'-phospho-D-ribitylamino)uracil. 5-Amino-6-(5'-phospho-D-ribitylamino)uracil + NADP+ <=> 5-Amino-6-(5'-phosphoribosylamino)uracil + NADPH + H+ (R03458, EC 1.1.1.193). Catalysed by diaminohydroxyphosphoribosylaminopyrimidine deaminase / 5-amino-6-(5-phosphoribosylamino)uracil reductase: ribD.
4. 5-Amino-6-(5'-phospho-D-ribitylamino)uracil <=> 5-Amino-6-(1-D-ribitylamino)uracil. Reaction R07280. No gene is listed for this step.
5. New starting compound: D-Ribulose 5-phosphate <=> L-3,4-Dihydroxybutan-2-one 4-phosphate. D-Ribulose 5-phosphate <=> L-3,4-Dihydroxybutan-2-one 4-phosphate + Formate (R07281, EC 4.1.99.12). Catalysed by 3,4-dihydroxy 2-butanone 4-phosphate synthase: ribB (FCS00_08340); 3,4-dihydroxy 2-butanone 4-phosphate synthase / GTP cyclohydrolase II: ribB.
6. 5-Amino-6-(1-D-ribitylamino)uracil + L-3,4-Dihydroxybutan-2-one 4-phosphate <=> 6,7-Dimethyl-8-(D-ribityl)lumazine. 5-Amino-6-(1-D-ribitylamino)uracil + L-3,4-Dihydroxybutan-2-one 4-phosphate <=> 6,7-Dimethyl-8-(D-ribityl)lumazine + 2 H2O + Orthophosphate (R04457, EC 2.5.1.78). Catalysed by 6,7-dimethyl-8-ribityllumazine synthase: FCS00_09955.
7. 6,7-Dimethyl-8-(D-ribityl)lumazine <=> Riboflavin. 2 6,7-Dimethyl-8-(D-ribityl)lumazine <=> Riboflavin + 5-Amino-6-(1-D-ribitylamino)uracil (R00066, EC 2.5.1.9). Catalysed by riboflavin synthase: FCS00_09355.
8. Riboflavin <=> FMN. ATP + Riboflavin <=> ADP + FMN (R00549, EC 2.7.1.26). Catalysed by riboflavin kinase / FMN adenylyltransferase: FCS00_18055.
9. FMN <=> FAD. ATP + FMN <=> Diphosphate + FAD (R00161, EC 2.7.7.2). Catalysed by riboflavin kinase / FMN adenylyltransferase: FCS00_18055.

[Heme biosynthesis, plants and bacteria, glutamate => heme (module M00121, partly present)]
1. L-Glutamate <=> L-Glutamyl-tRNA(Glu). Reaction R05578. No gene is listed for this step.
2. L-Glutamyl-tRNA(Glu) <=> (S)-4-Amino-5-oxopentanoate. L-Glutamyl-tRNA(Glu) + NADPH + H+ <=> (S)-4-Amino-5-oxopentanoate + tRNA(Glu) + NADP+ (R04109, EC 1.2.1.70). Catalysed by glutamyl-tRNA reductase: hemA (FCS00_11015).
3. (S)-4-Amino-5-oxopentanoate <=> 5-Aminolevulinate. 5-Aminolevulinate <=> (S)-4-Amino-5-oxopentanoate (R02272, EC 5.4.3.8). Catalysed by glutamate-1-semialdehyde 2,1-aminomutase: hemL (FCS00_07540).
4. 5-Aminolevulinate <=> Porphobilinogen. 2 5-Aminolevulinate <=> Porphobilinogen + 2 H2O (R00036, EC 4.2.1.24). Catalysed by porphobilinogen synthase: hemB (FCS00_07790).
5. Porphobilinogen <=> Hydroxymethylbilane. 4 Porphobilinogen + H2O <=> Hydroxymethylbilane + 4 Ammonia (R00084, EC 2.5.1.61). Catalysed by hydroxymethylbilane synthase: hemC (FCS00_11010).
6. Hydroxymethylbilane <=> Uroporphyrinogen III. Hydroxymethylbilane <=> Uroporphyrinogen III + H2O (R03165, EC 4.2.1.75). Catalysed by uroporphyrinogen-III synthase: FCS00_09870, FCS00_11005.
7. Uroporphyrinogen III <=> Coproporphyrinogen III. Uroporphyrinogen III <=> Coproporphyrinogen III + 4 CO2 (R03197, EC 4.1.1.37). Catalysed by uroporphyrinogen decarboxylase: hemE (FCS00_11000).
8. Coproporphyrinogen III <=> Protoporphyrinogen IX. Coproporphyrinogen III + 2 S-Adenosyl-L-methionine <=> Protoporphyrinogen IX + 2 CO2 + 2 L-Methionine + 2 5'-Deoxyadenosine (R06895, EC 1.3.98.3). Catalysed by oxygen-independent coproporphyrinogen III oxidase: hemN (FCS00_00170).
9. Protoporphyrinogen IX => Protoporphyrin. Protoporphyrinogen IX + 3 Acceptor <=> Protoporphyrin + 3 Reduced acceptor (R12605, EC 1.3.99.-). Catalysed by protoporphyrinogen IX oxidase: FCS00_03655.
10. Protoporphyrin <=> Heme. Protoporphyrin + Fe2+ <=> Heme + 2 H+ (R00310, EC 4.98.1.1). Catalysed by protoporphyrin/coproporphyrin ferrochelatase: FCS00_08715.

[Lysine biosynthesis, DAP aminotransferase pathway, aspartate => lysine (module M00527, partly present)]
1. L-Aspartate <=> 4-Phospho-L-aspartate. Reaction R00480 (FCS00_15540, FCS00_16395, thrA), as in step 1 of module M00018.
2. 4-Phospho-L-aspartate <=> L-Aspartate 4-semialdehyde. Reaction R02291 (FCS00_11905), as in step 2 of module M00018.
3. L-Aspartate 4-semialdehyde <=> (2S,4S)-4-Hydroxy-2,3,4,5-tetrahydrodipicolinate. L-Aspartate 4-semialdehyde + Pyruvate <=> (2S,4S)-4-Hydroxy-2,3,4,5-tetrahydrodipicolinate + H2O (R10147, EC 4.3.3.7). Catalysed by 4-hydroxy-tetrahydrodipicolinate synthase: FCS00_07515, FCS00_13180.
4. (2S,4S)-4-Hydroxy-2,3,4,5-tetrahydrodipicolinate <=> 2,3,4,5-Tetrahydrodipicolinate. 2,3,4,5-Tetrahydrodipicolinate + NAD+ + H2O <=> (2S,4S)-4-Hydroxy-2,3,4,5-tetrahydrodipicolinate + NADH + H+ (R04198, EC 1.17.1.8). Catalysed by 4-hydroxy-tetrahydrodipicolinate reductase: dapB (FCS00_02885), FCS00_08970, dapB (FCS00_15190). Alternatively: 2,3,4,5-Tetrahydrodipicolinate + NADP+ + H2O <=> (2S,4S)-4-Hydroxy-2,3,4,5-tetrahydrodipicolinate + NADPH + H+ (R04199, EC 1.17.1.8). Catalysed by 4-hydroxy-tetrahydrodipicolinate reductase: dapB, FCS00_08970.
5. 2,3,4,5-Tetrahydrodipicolinate <=> LL-2,6-Diaminoheptanedioate. Reaction R07613. No gene is listed for this step.
6. LL-2,6-Diaminoheptanedioate <=> meso-2,6-Diaminoheptanedioate (R02735, EC 5.1.1.7). Catalysed by diaminopimelate epimerase: FCS00_17935.
7. meso-2,6-Diaminoheptanedioate <=> L-Lysine. meso-2,6-Diaminoheptanedioate <=> L-Lysine + CO2 (R00451, EC 4.1.1.20). Catalysed by diaminopimelate decarboxylase: lysA (FCS00_10160).

[Menaquinone biosynthesis, chorismate (+ polyprenyl-PP) => menaquinol (module M00116, partly present)]
1. Chorismate <=> Isochorismate (R01717, EC 5.4.4.2). Catalysed by isochorismate synthase: FCS00_15235.
2. Isochorismate <=> 2-Succinyl-5-enolpyruvyl-6-hydroxy-3-cyclohexene-1-carboxylate. Isochorismate + 2-Oxoglutarate <=> 2-Succinyl-5-enolpyruvyl-6-hydroxy-3-cyclohexene-1-carboxylate + CO2 (R08165, EC 2.2.1.9). Catalysed by 2-succinyl-5-enolpyruvyl-6-hydroxy-3-cyclohexene-1-carboxylate synthase: menD (FCS00_10535).
3. 2-Succinyl-5-enolpyruvyl-6-hydroxy-3-cyclohexene-1-carboxylate <=> (1R,6R)-6-Hydroxy-2-succinylcyclohexa-2,4-diene-1-carboxylate. Reaction R08166. No gene is listed for this step.
4. (1R,6R)-6-Hydroxy-2-succinylcyclohexa-2,4-diene-1-carboxylate <=> 2-Succinylbenzoate. Reaction R04031. No gene is listed for this step.
5. 2-Succinylbenzoate <=> 2-Succinylbenzoyl-CoA. ATP + 2-Succinylbenzoate + CoA <=> AMP + Diphosphate + 2-Succinylbenzoyl-CoA (R04030, EC 6.2.1.26). Catalysed by o-succinylbenzoate---CoA ligase: FCS00_08095.
6. 2-Succinylbenzoyl-CoA <=> 1,4-Dihydroxy-2-naphthoyl-CoA. 2-Succinylbenzoyl-CoA <=> 1,4-Dihydroxy-2-naphthoyl-CoA + H2O (R07263, EC 4.1.3.36). Catalysed by naphthoate synthase: FCS00_17970.
7. 1,4-Dihydroxy-2-naphthoyl-CoA <=> 1,4-Dihydroxy-2-naphthoate. 1,4-Dihydroxy-2-naphthoyl-CoA + H2O <=> 1,4-Dihydroxy-2-naphthoate + CoA (R07262, EC 3.1.2.28). Catalysed by 1,4-dihydroxy-2-naphthoyl-CoA hydrolase: FCS00_15240.
8. 1,4-Dihydroxy-2-naphthoate + all-trans-Polyprenyl diphosphate <=> Demethylmenaquinol. all-trans-Polyprenyl diphosphate + 1,4-Dihydroxy-2-naphthoate <=> Demethylmenaquinol + Diphosphate + CO2 (R10757, EC 2.5.1.74). Catalysed by 1,4-dihydroxy-2-naphthoate polyprenyltransferase: menA (FCS00_17975).
9. Demethylmenaquinol <=> Menaquinol. Demethylmenaquinol + S-Adenosyl-L-methionine <=> Menaquinol + S-Adenosyl-L-homocysteine (R09736, EC 2.1.1.163). Catalysed by demethylmenaquinone methyltransferase / 2-methoxy-6-polyprenyl-1,4-benzoquinol methylase: ubiE (FCS00_03500).

[Shikimate pathway, phosphoenolpyruvate + erythrose-4P => chorismate (module M00022, partly present)]
1. Phosphoenolpyruvate + D-Erythrose 4-phosphate <=> 2-Dehydro-3-deoxy-D-arabino-heptonate 7-phosphate. Reaction R01826. No gene is listed for this step.
2. 2-Dehydro-3-deoxy-D-arabino-heptonate 7-phosphate <=> 3-Dehydroquinate. 2-Dehydro-3-deoxy-D-arabino-heptonate 7-phosphate <=> 3-Dehydroquinate + Orthophosphate (R03083, EC 4.2.3.4). Catalysed by 3-dehydroquinate synthase: aroB (FCS00_19060).
3. 3-Dehydroquinate <=> 3-Dehydroshikimate. 3-Dehydroquinate <=> 3-Dehydroshikimate + H2O (R03084, EC 4.2.1.10). Catalysed by 3-dehydroquinate dehydratase II: FCS00_12275.
4. 3-Dehydroshikimate <=> Shikimate. Reaction R02413. No gene is listed for this step.
5. Shikimate <=> Shikimate 3-phosphate. ATP + Shikimate <=> ADP + Shikimate 3-phosphate (R02412, EC 2.7.1.71). Catalysed by shikimate kinase: FCS00_07495.
6. Shikimate 3-phosphate <=> 5-O-(1-Carboxyvinyl)-3-phosphoshikimate. Phosphoenolpyruvate + Shikimate 3-phosphate <=> Orthophosphate + 5-O-(1-Carboxyvinyl)-3-phosphoshikimate (R03460, EC 2.5.1.19). Catalysed by 3-phosphoshikimate 1-carboxyvinyltransferase: FCS00_09580.
7. 5-O-(1-Carboxyvinyl)-3-phosphoshikimate <=> Chorismate. 5-O-(1-Carboxyvinyl)-3-phosphoshikimate <=> Chorismate + Orthophosphate (R01714, EC 4.2.3.5). Catalysed by chorismate synthase: aroC (FCS00_08805).

[C5 isoprenoid biosynthesis, mevalonate pathway (module M00095, partly present)]
1. Acetyl-CoA <=> Acetoacetyl-CoA. 2 Acetyl-CoA <=> CoA + Acetoacetyl-CoA (R00238, EC 2.3.1.16, 2.3.1.9). Catalysed by acetyl-CoA C-acetyltransferase: FCS00_06605, FCS00_06620, FCS00_19870; acetyl-CoA acyltransferase: FCS00_20030.
2. Acetoacetyl-CoA + Acetyl-CoA <=> (S)-3-Hydroxy-3-methylglutaryl-CoA. (S)-3-Hydroxy-3-methylglutaryl-CoA + CoA <=> Acetyl-CoA + H2O + Acetoacetyl-CoA (R01978, EC 2.3.3.10). Catalysed by hydroxymethylglutaryl-CoA synthase: FCS00_15425.
3. (S)-3-Hydroxy-3-methylglutaryl-CoA <=> (R)-Mevalonate. Reaction R02082. No gene is listed for this step.
4. (R)-Mevalonate <=> (R)-5-Phosphomevalonate. ATP + (R)-Mevalonate <=> ADP + (R)-5-Phosphomevalonate (R02245, EC 2.7.1.36). Catalysed by mevalonate kinase: FCS00_00925.
5. (R)-5-Phosphomevalonate <=> (R)-5-Diphosphomevalonate. Reaction R03245. No gene is listed for this step.
6. (R)-5-Diphosphomevalonate <=> Isopentenyl diphosphate. ATP + (R)-5-Diphosphomevalonate <=> ADP + Orthophosphate + Isopentenyl diphosphate + CO2 (R01121, EC 4.1.1.33). Catalysed by diphosphomevalonate decarboxylase: FCS00_15360.
7. Isopentenyl diphosphate <=> Dimethylallyl diphosphate (R01123, EC 5.3.3.2). Catalysed by isopentenyl-diphosphate Delta-isomerase: FCS00_00745.

[Ornithine-ammonia cycle (module M00978, partly present)]
1. Ammonia <=> L-Glutamine. ATP + L-Glutamate + Ammonia <=> ADP + Orthophosphate + L-Glutamine (R00253, EC 6.3.1.2). Catalysed by glutamine synthetase: FCS00_04390.
2. L-Glutamine <=> Carbamoyl phosphate. 2 ATP + L-Glutamine + HCO3- + H2O <=> 2 ADP + Orthophosphate + L-Glutamate + Carbamoyl phosphate (R00575, EC 6.3.5.5). Catalysed by carbamoyl-phosphate synthase large subunit: carB (FCS00_00660); carbamoyl-phosphate synthase small subunit: carA (FCS00_00665).
3. Carbamoyl phosphate <=> L-Citrulline. Reaction R01398. No gene is listed for this step.
4. L-Citrulline <=> N-(L-Arginino)succinate. ATP + L-Citrulline + L-Aspartate <=> AMP + Diphosphate + N-(L-Arginino)succinate (R01954, EC 6.3.4.5). Catalysed by argininosuccinate synthase: FCS00_11645.
5. N-(L-Arginino)succinate <=> L-Arginine. N-(L-Arginino)succinate <=> Fumarate + L-Arginine (R01086, EC 4.3.2.1). Catalysed by argininosuccinate lyase: argH (FCS00_11675).
6. L-Arginine <=> CO2 + Ammonia. Reaction R13308. No gene is listed for this step.

[Phenylalanine biosynthesis, chorismate => phenylpyruvate => phenylalanine (module M00024, partly present)]
1. Chorismate <=> Prephenate (R01715, EC 5.4.99.5). Catalysed by chorismate mutase: FCS00_00945.
2. Prephenate <=> Phenylpyruvate. Prephenate <=> Phenylpyruvate + H2O + CO2 (R01373, EC 4.2.1.51). Catalysed by prephenate dehydratase: pheA (FCS00_00695).
3. Phenylpyruvate <=> L-Phenylalanine. L-Phenylalanine + 2-Oxoglutarate <=> Phenylpyruvate + L-Glutamate (R00694, EC 2.6.1.1, 2.6.1.9). Catalysed by aspartate aminotransferase: FCS00_07775, FCS00_18015, FCS00_19790; histidinol-phosphate aminotransferase: hisC.

[Trehalose biosynthesis, D-glucose-1P => trehalose (module M00565, partly present)]
1. D-Glucose 1-phosphate <=> ADP-glucose. ATP + D-Glucose 1-phosphate <=> Diphosphate + ADP-glucose (R00948, EC 2.7.7.27). Catalysed by glucose-1-phosphate adenylyltransferase: FCS00_01250.
2. ADP-glucose <=> Amylose. ADP-glucose + Amylose <=> ADP + Amylose (R02421, EC 2.4.1.21). Catalysed by starch synthase: FCS00_01255, FCS00_14840.
3. Amylose <=> Starch (R02110, EC 2.4.1.18). Catalysed by 1,4-alpha-glucan branching enzyme: glgB (FCS00_01260).
4. Starch <=> Maltodextrin. Reaction R11261. No gene is listed for this step.
5. Maltodextrin <=> 1-alpha-D-[(1->4)-alpha-D-Glucosyl](n-1)-alpha-D-glucopyranoside. Reaction R01824. No gene is listed for this step.
6. 1-alpha-D-[(1->4)-alpha-D-Glucosyl](n-1)-alpha-D-glucopyranoside <=> alpha,alpha-Trehalose. Reaction R11256. No gene is listed for this step.

[Further reactions]
- 3-Oxo-OPC8-CoA <=> OPC6-CoA. OPC6-CoA + Acetyl-CoA <=> CoA + 3-Oxo-OPC8-CoA (R07891, EC 2.3.1.16). Catalysed by acetyl-CoA acyltransferase: FCS00_20030.
- 3-Oxo-OPC6-CoA <=> OPC4-CoA. OPC4-CoA + Acetyl-CoA <=> CoA + 3-Oxo-OPC6-CoA (R07895, EC 2.3.1.16). Catalysed by acetyl-CoA acyltransferase: FCS00_20030.
- 3-Oxo-OPC4-CoA <=> (+)-7-Isojasmonic acid CoA. (+)-7-Isojasmonic acid CoA + Acetyl-CoA <=> CoA + 3-Oxo-OPC4-CoA (R07899, EC 2.3.1.16). Catalysed by acetyl-CoA acyltransferase: FCS00_20030.
- (S)-3-Hydroxy-3-methylglutaryl-CoA <=> (R)-Mevalonate. (R)-Mevalonate + CoA + 2 NAD+ <=> (S)-3-Hydroxy-3-methylglutaryl-CoA + 2 NADH + 2 H+ (R02081, EC 1.1.1.88). Catalysed by hydroxymethylglutaryl-CoA reductase: FCS00_07895.
- 2-Phosphoglycolate <=> Glycolate. 2-Phosphoglycolate + H2O <=> Glycolate + Orthophosphate (R01334, EC 3.1.3.18). Catalysed by phosphoglycolate phosphatase: FCS00_16375.
- Hydrogen peroxide <=> Oxygen. 2 Hydrogen peroxide <=> Oxygen + 2 H2O (R00009, EC 1.11.1.6). Catalysed by catalase: FCS00_11810, FCS00_15005.
- Glycine <=> L-Serine. 5,10-Methylenetetrahydrofolate + Glycine + H2O <=> Tetrahydrofolate + L-Serine (R00945, EC 2.1.2.1). Catalysed by glycine hydroxymethyltransferase: FCS00_14645.
- Glycine <=> Ammonia. Glycine + Tetrahydrofolate + NAD+ <=> 5,10-Methylenetetrahydrofolate + Ammonia + CO2 + NADH + H+ (R01221, EC 1.4.1.27). Catalysed by glycine cleavage system P protein (glycine dehydrogenase): gcvP (FCS00_18190); dihydrolipoyl dehydrogenase: lpdA (FCS00_06615), lpdA (FCS00_18445), lpdA (FCS00_19145); glycine cleavage system T protein (aminomethyltransferase): gcvT (FCS00_00750); glycine cleavage system H protein: gcvH (FCS00_13735), gcvH (FCS00_14090).
- 2-Methoxy-6-all-trans-polyprenyl-1,4-benzoquinol <=> 5-Methoxy-2-methyl-3-(all-trans-polyprenyl)benzene-1,4-diol. S-Adenosyl-L-methionine + 2-Methoxy-6-all-trans-polyprenyl-1,4-benzoquinol <=> S-Adenosyl-L-homocysteine + 5-Methoxy-2-methyl-3-(all-trans-polyprenyl)benzene-1,4-diol (R09737, EC 2.1.1.201). Catalysed by demethylmenaquinone methyltransferase / 2-methoxy-6-polyprenyl-1,4-benzoquinol methylase: ubiE.
- 3,4-Dihydroxy-L-phenylalanine <=> 4,5-seco-Dopa. 3,4-Dihydroxy-L-phenylalanine + Oxygen <=> 4,5-seco-Dopa (R08836, EC 1.13.11.-). Catalysed by 4,5-DOPA dioxygenase extradiol: ygiD (FCS00_03845).
- D-Fructose 6-phosphate <=> D-Mannose 6-phosphate. D-Mannose 6-phosphate <=> D-Fructose 6-phosphate (R00772, EC 5.3.1.8). Catalysed by mannose-6-phosphate isomerase: FCS00_08675.
- D-Mannose 6-phosphate <=> D-Mannose 1-phosphate (R01818, EC 5.4.2.8). Catalysed by phosphomannomutase: glmM (FCS00_10630).
- D-Mannose 1-phosphate <=> GDP-mannose. GTP + D-Mannose 1-phosphate <=> Diphosphate + GDP-mannose (R00885, EC 2.7.7.13). Catalysed by mannose-1-phosphate guanylyltransferase: FCS00_10065.
- Anthraniloyl-CoA <=> 2-Methylquinolin-4-ol. Anthraniloyl-CoA + 2 Malonyl-CoA <=> 2-Methylquinolin-4-ol + 3 CO2 + 3 CoA (R12049, EC 2.3.1.-). Catalysed by acyl carrier protein: FCS00_09030.
- Indoleglycerol phosphate <=> Indole. Indoleglycerol phosphate <=> Indole + D-Glyceraldehyde 3-phosphate (R02340, EC 4.2.1.20). Catalysed by tryptophan synthase alpha chain: FCS00_00420; tryptophan synthase beta chain: trpB.
- L-Methionine <=> S-Adenosyl-L-methionine. Orthophosphate + Diphosphate + S-Adenosyl-L-methionine <=> ATP + L-Methionine + H2O (R00177, EC 2.5.1.6). Catalysed by S-adenosylmethionine synthetase: FCS00_11820.
- L-Arogenate <=> L-Phenylalanine. L-Arogenate <=> L-Phenylalanine + H2O + CO2 (R00691, EC 4.2.1.51). Catalysed by prephenate dehydratase: pheA.
- Cadaverine => N-Hydroxycadaverine. Cadaverine + FADH2 + Oxygen <=> N-Hydroxycadaverine + FAD + H2O (R13598, EC 1.14.13.-). Catalysed by putrescine/cadaverine/1,3-diaminopropane N-hydroxylase: FCS00_19675.
- trans,trans-Farnesyl diphosphate <=> di-trans,poly-cis-Undecaprenyl diphosphate. trans,trans-Farnesyl diphosphate + 8 Isopentenyl diphosphate <=> di-trans,poly-cis-Undecaprenyl diphosphate + 8 Diphosphate (R06447, EC 2.5.1.31). Catalysed by undecaprenyl diphosphate synthase: FCS00_09720.
- trans,trans-Farnesyl diphosphate <=> all-trans-Octaprenyl diphosphate. trans,trans-Farnesyl diphosphate + 5 Isopentenyl diphosphate <=> all-trans-Octaprenyl diphosphate + 5 Diphosphate (R09248, EC 2.5.1.90). Catalysed by octaprenyl-diphosphate synthase: FCS00_19110.
- Acyl-carrier protein + Malonyl-CoA <=> Malonyl-[acyl-carrier protein]. Malonyl-CoA + Acyl-carrier protein <=> CoA + Malonyl-[acyl-carrier protein] (R01626, EC 2.3.1.39). Catalysed by [acyl-carrier-protein] S-malonyltransferase: fabD (FCS00_12260).
